One subsystem of AGORA2 Streptococcus mutans TCI 96, a genome-scale metabolic model of Streptococcus mutans TCI 96, version 2.01: 11 reactions and 5 genes.

reaction | equation | compartment | EC | gene rule | PMID
UDP-apiose:apigenin 7-O-beta-D-glucoside 2-O-beta-D-apiofuranosyltransferase | Apigenin 7-O-beta-D-glucoside + UDP-apiose <-> Apigenin 7-O-[beta-D-apiosyl-(1->2)-beta-D-glucoside] + H+ + UDP | cytosol | - | K5M_RS0101165 | -
Digalacturonate hydrolase | Digalacturonate + H2O <-> 2 D-Galacturonate | cytosol | - | K5M_RS0103795 | -
Inulin degradation by beta-2->1-fructanase | 29 H2O + Chicory inulin -> 29 D-Fructose + D-glucose | cytosol | - | - | -
Beta-2-1 fructan degradation, extracellular | 2 H2O + Kestose (2 fru, 1 glc inulin-type fructo-oligosaccharide) -> 2 D-Fructose + D-glucose | extracellular space | 3.2.1.65 | - | -
Beta-2-1 fructan degradation, extracellular | 4 H2O + Kestopentaose (4 fru, 1 glc inulin-type fructo-oligosaccharide) -> 4 D-Fructose + D-glucose | extracellular space | 3.2.1.65 | - | -
Beta-2-1 fructan degradation, extracellular | 3 H2O + Kestotetraose (3 fru, 1 glc inulin-type fructo-oligosaccharide) -> 3 D-Fructose + D-glucose | extracellular space | 3.2.1.65 | - | -
a-galactosidase (stachyose) | H2O + Stachyose <-> D-Galactose + Raffinose | cytosol | 3.2.1.22 | K5M_RS0103765 or WP_002279834.1 | -
Raffinose galactohydrolase | H2O + Raffinose -> D-Galactose + Sucrose | cytosol | 3.2.1.22 | K5M_RS0103765 or WP_002279834.1 | -
sucrose hydrolyzing enzyme | H2O + Sucrose -> D-Fructose + D-glucose | cytosol | 3.2.1.26 | - | -
raffinose hydrolyzing enzyme | H2O + Raffinose -> D-Fructose + Melibiose | cytosol | 3.2.1.26 | K5M_RS0100345 | -
a-galactosidase (melibiose) | H2O + Melibiose -> D-Galactose + D-glucose | cytosol | 3.2.1.22 | WP_002279834.1 or K5M_RS0103765 | -

Genes: K5M_RS0101165, K5M_RS0103795, WP_002279834.1, K5M_RS0103765, K5M_RS0100345

Subsystem: Plant polysaccharide degradation